C5-Branched dibasic acid metabolism in Mycobacterium canettii CIPT 140070008
Subsystem of Path2Models BMID000000142729, a genome-scale metabolic model of Mycobacterium canettii CIPT 140070008. It holds 5 reactions and 10 genes.
The model assigns no subsystems; reactions are grouped by the KEGG pathway of their KEGG reaction, so a group may be only a fragment of its pathway. Arrows are two-way because the pipeline did not curate directions.

- H2O + citraconate(2-) ⇌ D-erythro-3-methylmalate(2-) in the intracellular. R03898 (EC 4.2.1.35), encoded by BN43_40696 or BN43_40697. KEGG R03898.
- NADH(2-) + CO(2) + 2-oxobutanoate ⇌ D-erythro-3-methylmalate(2-) + NAD(+) in the intracellular. (2R,3S)-3-methylmalate:NAD+ oxidoreductase (EC 1.1.1.85, 1.1.1.n5), encoded by BN43_40704. KEGG R00994.
- H2O + citraconate(2-) ⇌ D-citramalate(2-) in the intracellular. (R)-2-Methylmalate hydro-lyase (EC 4.2.1.35), encoded by BN43_40696 or BN43_40697. KEGG R03896.
- H(+) + 2 pyruvate ⇌ CO(2) + 2-acetyllactate in the intracellular. pyruvate:pyruvate acetaldehydetransferase (decarboxylating) (EC 2.2.1.6, 4.1.3.18), encoded by BN43_30958 or BN43_40715 or BN43_40716 or BN43_70137 or BN43_90003. KEGG R00006, R00226.
- CoA + itaconate(2-) + ATP ⇌ itaconyl-CoA(5-) + ADP + phosphate in the intracellular. Itaconate:CoA ligase (ADP-forming) (EC 6.2.1.5), encoded by BN43_20428 or BN43_20429. KEGG R02404.